SRR9222173.asm1 (Gibbons-Lab/2021_microbiome_course_data), a genome-scale metabolic model of an organism or community that the file does not name: subsystems with one or two reactions
The model file names no subsystems; reactions are grouped by the subsystem or pathway that their identifiers have in BiGG, VMH, KEGG or MetaCyc, so a group may be only a fragment of its pathway.

1 2 Propanediol Catabolism
- (R)-Propane-1,2-diol → H2O + Propanal in the cytosol. R Propane 1 2 diol dehydratase, no gene assigned.

Alternate Carbon
- H+ + L-Lactaldehyde + NADPH ⇌ 1,3-Propanediol + NADP+ in the cytosol. 1,3-propanediol dehydrogenase, encoded by k141_82_8.

Glycolysis
- 2-Dehydro-D-gluconate + ATP + 2 H+ → 6-Phospho-2-dehydro-D-gluconate + ADP in the cytosol. Dehydrogluconokinase (EC 2.7.1.13), encoded by k141_26_62.
- 6-Phospho-2-dehydro-D-gluconate + NADPH ⇌ 6-Phospho-D-gluconate + 2 H+ + NADP+ in the cytosol. Phosphogluconate 2 dehydrogenase (EC 1.1.1.43), encoded by k141_4_35.

Pantothenate and CoA biosynthesis
- 2-Dehydropantoate ⇌ 3-Methyl-2-oxobutanoate + Formaldehyde in the cytosol. 2-dehydropantoate formaldehyde-lyase (3-methyl-2-oxobutanoate-forming) (EC 2.1.2.11, 4.1.2.12), encoded by k141_82_126.
- Beta-Alanine + ATP + (R)-Pantoate → AMP + H+ + (R)-Pantothenate + Diphosphate in the cytosol. Pantoate---beta-alanine ligase (EC 6.3.2.1), encoded by k141_32_44.

Ubiquinone and other terpenoid-quinone biosynthesis
- 2-Oxoglutarate + H+ + Isochorismate ⇌ 2-Succinyl-6-hydroxy-2,4-cyclohexadiene-1-carboxylate + CO2 + Pyruvate in the cytosol. 2 succinyl 6 hydroxy 2 4 cyclohexadiene 1 carboxylate synthase (EC 2.2.1.9, 2.5.1.64, 4.1.1.71, 4.1.3.-, 4.2.99.20), encoded by k141_82_438.
- All-trans-Heptaprenyl diphosphate + Isopentenyl diphosphate → All-trans-Octaprenyl diphosphate + Diphosphate in the cytosol. R05611, encoded by k141_4_22.

Urea cycle and metabolism of amino groups
- 4-Aminobutanal + H2O + NADP+ ⇌ 4-Aminobutanoate + 2 H+ + NADPH in the cytosol. 4-Aminobutyraldehyde:NAD+ oxidoreductase (EC 1.2.1.3), encoded by k141_77_184 or k141_77_284.

Cofactor and Prosthetic Group Biosynthesis, Thiamine Metabolism
- 4-Hydroxy-benzyl alcohol + NAD+ ⇌ 4-Hydroxybenzaldehyde + H+ + NADH in the cytosol. 4 hydroxy benzyl alcohol dehydrogenase, no gene assigned.

PHB byosynthesis
- Acetoacetyl-CoA + H+ + NADPH ⇌ (R)-3-Hydroxybutyryl-CoA + NADP+ in the cytosol. Acetoacetyl CoA reductase (EC 1.1.1.36), encoded by k141_26_75 or k141_48_246.

Pentose and glucuronate interconversions
- Alpha-L-Arabinan (3 subunits) + 2 H2O → 3 L-Arabinose in the extracellular space. Alpha-N-arabinofuranosidase, encoded by k141_26_148.
- L-Arabinose + H+ + NADPH → L Arabinitol + NADP+ in the cytosol. Arabinose reductase (EC 1.1.1.2, 1.1.1.21), encoded by k141_23_62 or k141_73_29.

Alternate Carbon, Butanediol Metabolism
- R Acetoin + CoA + NAD+ → Acetaldehyde + Acetyl-CoA + H+ + NADH in the cytosol. Acetoin dehydrogenase, encoded by k141_72_53 and k141_83_45.

Pyruvate Met
- Acetyl phosphate + H2O → Acetate + H+ + Phosphate in the cytosol. Acylphosphatase (2) (EC 3.6.1.7), encoded by k141_84_27.

Vitamins & Cofactor Biosynthesis
- Adenosyl cobinamide + H2O ⇌ Adenosyl-cobyric acid + 1-Aminopropan-2-ol in the cytosol. MNXR85327 (EC 3.5.1.90), encoded by k141_82_218.

aminophosphonate metabolism
- 2-Aminoethylphosphonate + Pyruvate → Phosphonoacetaldehyde + L-Alanine + H+ in the cytosol. 2 aminoethylphosphonate pyruvate transaminase (EC 2.6.1.37), encoded by k141_45_6.
- Phosphonoacetaldehyde + H2O → Acetaldehyde + Phosphate in the cytosol. Phosphonoacetaldehyde hydrolase (EC 3.11.1.1), encoded by k141_45_5 or k141_45_6.

Phosphonate and phosphinate metabolism
- 2-Aminoethylphosphonate + Pyruvate ⇌ L-Alanine + Phosphonoacetaldehyde + H+ in the cytosol. 2 aminoethylphosphonate pyruvate transaminase, encoded by k141_45_6.
- H2O + Phosphonoacetaldehyde → Acetaldehyde + Phosphate in the cytosol. Phosphonoacetaldehyde hydrolase, encoded by k141_45_5.

Thiamine metabolism
- 5-amino-1-(5-phospho-D-ribosyl)imidazole + 2 H+ → 4-Amino-5-hydroxymethyl-2-methylpyrimidine + Glycolaldehyde + Phosphate in the cytosol. 4 amino 5 hydroxymethyl 2 methylpyrimidine synthetase, encoded by k141_82_363.

Coenzymes and prosthetic groups
- 5-amino-1-(5-phospho-D-ribosyl)imidazole + H2O → 4-Amino-5-hydroxymethyl-2-methylpyrimidine + Glycolaldehyde + 0.5 O2 + Phosphate in the cytosol. 4 amino 5 hydroxymethyl 2 methylpyrimidine synthetase, encoded by k141_82_363.
- Dethiobiotin + 2 Sulfur → Biotin + Hydrogen sulfide in the cytosol. Biotin synthase (EC 2.8.1.6), encoded by k141_77_482.

Amino acid metabolism: Cysteine and Methionine metabolism
- O Acetyl L homoserine + Hydrogen sulfide → Acetate + L-Homocysteine + H+ in the cytosol. O-aceytlhomoserine thiol lyase, encoded by k141_48_115 or k141_76_188.

Purine metabolism (De novo)
- 5-amino-1-(5-phospho-D-ribosyl)imidazole + ATP + CO2 + H2O → 5-amino-1-(5-phospho-D-ribosyl)imidazole-4-carboxylate + ADP + 2 H+ + Phosphate in the cytosol. Phosphoribosylaminoimidazole carboxylase  ATP dependent, encoded by k141_72_188.
- ATP + Glycine + 5-Phospho-beta-D-ribosylamine ⇌ ADP + N1-(5-Phospho-D-ribosyl)glycinamide + H+ + Phosphate in the cytosol. Phosphoribosylamine---glycine ligase (EC 6.3.4.13), encoded by k141_72_100.

IMP Biosynthesis
- 5-amino-1-(5-phospho-D-ribosyl)imidazole + CO2 ⇌ 5-amino-1-(5-phospho-D-ribosyl)imidazole-4-carboxylate + H+ in the cytosol. Phosphoribosylaminoimidazole carboxylase (EC 4.1.1.21), encoded by k141_72_188.

Tryptophan metabolism
- H2O + Indole 3 acetaldehyde + NAD+ → 2 H+ + Indole 3 acetate + NADH in the cytosol. Aldehyde dehydrogenase (indole-3-acetaldehyde, NAD) (EC 1.2.1.3), encoded by k141_77_184 or k141_77_284.
- 2-Oxoglutarate + L-Tryptophan ⇌ L-Glutamate + Indolepyruvate in the cytosol. Tryptophan transaminase (EC 2.6.1.27), encoded by k141_48_370 or k141_82_232 or k141_82_551.

Sulfur metabolism
- Aminoacetaldehyde + H2O + NAD+ ⇌ Glycine + 2 H+ + NADH in the cytosol. Aminoacetaldehyde oxidation, encoded by k141_77_284.
- Adenosine 5'-phosphosulfate + Reduced thioredoxin → AMP + 2 H+ + Sulfite + Oxidized thioredoxin in the cytosol. Adenosine 5'-phosphosulfate reductase; (EC 1.8.4.10), encoded by k141_48_378.

Ubiquinone Biosynthesis
- 2-Demethylmenaquinone 8 + S-Adenosyl-L-methionine + H+ → S-Adenosyl-L-homocysteine + Menaquinol 8 in the cytosol. S-adenosylmethione:2-demthylmenaquinone methyltransferase (menaquinone 8), encoded by k141_77_407.

beta-Alanine metabolism
- L-Carnosine + H2O → Beta-Alanine + L-Histidine in the cytosol. Nalpha-(beta-alanyl)-L-histidine hydrolase IR, encoded by k141_76_158 or k141_77_278 or k141_82_387.
- Beta-Alanine + Pyruvate ⇌ L-Alanine + Malonate semialdehyde in the cytosol. B alanine pyruvate aminotransferase (EC 2.6.1.18), encoded by k141_77_481.

Urea cycle/amino group metabolism
- L-Arginine + H2O → Ornithine + Urea in the cytosol. Arginase (EC 3.5.3.1), encoded by k141_76_64.

ARG transport
- L-Arginine [extracellular space] + Ornithine [cytosol] ⇌ L-Arginine [cytosol] + Ornithine [extracellular space]. Arginine/ornithine antiporter, encoded by k141_82_383.

Alanine, aspartate and glutamate metabolism
- L-Aspartate + H+ → L-Alanine + CO2 in the cytosol. Aspartate 4-decarboxylase (EC 4.1.1.12), encoded by k141_82_376.

Nicotinate and nicotinamide metabolism
- L-Aspartate + NAD+ → 2 H+ + Iminoaspartate + NADH in the cytosol. L-aspartate oxidase (EC 1.4.1.21), encoded by k141_72_33.
- L-Aspartate + NADP+ → 2 H+ + Iminoaspartate + NADPH in the cytosol. L-aspartate oxidase (EC 1.4.1.21), encoded by k141_72_33.

Alternate Carbon and Nitrogen source, Amines and Polyamines Metabolism
- Betaine aldehyde + H2O + NADP+ → Glycine betaine + 2 H+ + NADPH in the cytosol. Betaine-aldehyde dehydrogenase (EC 1.2.1.8), encoded by k141_77_284.
- Choline sulfate + H2O → Choline + H+ + Sulfate in the cytosol. CHOLINE-SULFATASE-RXN (EC 3.1.6.6), encoded by k141_76_130.

Cell Envelope Biosynthesis, Cellulose Metabolism
- Cellobiose + H2O → 2 D-Glucose in the periplasm. Beta glucosidase  periplasmic, encoded by k141_72_69.

Alternate Carbon and Nitrogen source, Nucleotide Metabolism
- 3-Ureidoisobutyrate + H2O + 2 H+ → L-3-Amino-isobutanoate + CO2 + Ammonium in the cytosol. Beta ureidopropionase, no gene assigned.

Aromatic Compound degradation
- Benzaldehyde + H2O + NAD+ ⇌ Benzoate + 2 H+ + NADH in the cytosol. Benzaldehyde dehydrogenase (EC 1.2.1.28, 1.2.1.29), encoded by k141_77_284.
- 4-Hydroxybenzaldehyde + H2O + NAD+ ⇌ 4-Hydroxybenzoate + 2 H+ + NADH in the cytosol. 4-hydroxybenzaldehyde dehydrogenase (EC 1.2.1.28, 1.2.1.64), encoded by k141_77_284.

ROS Detoxification
- 2 Hydrogen peroxide → 2 H2O + O2 in the cytosol. Catalase (EC 1.11.1.21, 1.11.1.6), encoded by k141_23_29.
- 2 H+ + 2 Superoxide anion → Hydrogen peroxide + O2 in the cytosol. Superoxide dismutase (EC 1.15.1.1), encoded by k141_82_505.

Other Amino Acid Metabolism
- Choline + NAD+ → Betaine aldehyde + H+ + NADH in the cytosol. Choline dehydrogenase (EC 1.1.1.1), encoded by k141_82_8.

Alternate Carbon and Nitrogen source, D Amino acids Metabolism
- FAD + H2O + D-Methionine → 2-keto-4-methylthiobutyrate + FADH2 + Ammonium in the cytosol. D Amino acid dehydrogenase  D met, no gene assigned.
- FAD + H2O + D-Serine → FADH2 + Hydroxypyruvate + Ammonium in the cytosol. D Amino acid dehydrogenase  ser D, no gene assigned.

Alternate Carbon and Nitrogen source, Ectoine Metabolism
- L-2,4-Diaminobutanoate + 2-Oxoglutarate + H+ ⇌ L-Aspartate 4-semialdehyde + L-Glutamate in the cytosol. DABA aminotransferase, encoded by k141_77_481.

One carbon pool by folate
- 7,8-Dihydrofolate + H+ + NADH → NAD+ + 5,6,7,8-Tetrahydrofolate in the cytosol. Dihydrofolate reductase (NAD+) (EC 1.5.1.3), encoded by k141_48_133.
- S Aminomethyldihydrolipoylprotein CH6NS2X + 5,6,7,8-Tetrahydrofolate → Dihydrolipolprotein H2S2X + 5,10-Methylenetetrahydrofolate + Ammonium in the cytosol. Glycine cleavage complex (EC 2.1.2.10), encoded by k141_73_51 or (k141_72_187 and k141_73_51).

Pyrimidine Biosynthesis
- NADH + Orotate + H+ → (S)-Dihydroorotate + NAD+ in the cytosol. Dihydoorotic acid dehydrogenase (EC 1.3.1.14), encoded by k141_82_413.

Alternate Carbon, Ascorbate and Aldarate Metabolism
- 2,5-diketo-D-gluconate + H+ + NADPH → 2-Dehydro-D-gluconate + NADP+ in the cytosol. 2 5 diketo D gluconate reductase, encoded by k141_82_490.

Methionine Salvage
- 2,3-diketo-5-methylthio-1-phosphopentane + H2O → 1,2-Dihydroxy-5-(methylthio)pent-1-en-3-one + Phosphate in the cytosol. Enolase-phosphatase E1 (EC 3.1.3.77), no gene assigned.

Methane metabolism
- Formate + NAD+ → CO2 + NADH in the cytosol. Formate dehydrogenase (EC 1.2.1.2), encoded by k141_77_284 or (k141_82_347 and k141_82_348).

Phosphate and sulfur
- Flavin mononucleotide reduced C17H21N4O9P + Methanesulfonate + O2 → Formaldehyde + FMN C17H19N4O9P + H2O + H+ + Sulfite in the cytosol. FmnRD dependent monooxygenase  methanesulfonate, no gene assigned.

Photosynthesis
- 2 Reduced ferredoxin + H+ + NADP+ ⇌ 2 Oxidized ferredoxin + NADPH in the cytosol. Ferredoxin---NADP+ reductase (EC 1.18.1.2), encoded by k141_83_44.

Oxidoreduction of electron transfer metabolites
- Oxidized ferredoxin + Hydrogen → Reduced ferredoxin + 2 H+ in the cytosol. FNRR3, encoded by k141_17_22 or k141_82_348.
- 4.5 H+ [cytosol] + NADH [cytosol] + Ubiquinone-8 [cytosol] → 3.5 H+ [extracellular space] + NAD+ [cytosol] + Ubiquinol-8 [cytosol]. NADH dehydrogenase (ubiquinone-8 & 3.5 protons) (EC 1.6.5.3), encoded by k141_82_347 and k141_82_348 and k141_82_349.

Cholesterol metabolism
- Farnesyl diphosphate + Isopentenyl diphosphate → Geranylgeranyl diphosphate + Diphosphate in the cytosol. Farnesyltranstransferase (EC 2.5.1.29), encoded by k141_48_146 or k141_48_177 or k141_4_22.

Lysine degradation
- Glutaryl-CoA mitochondria ⇌ Crotonoyl-CoA + CO2 + H+ in the cytosol. GCDH, no gene assigned.

Lysine metabolism
- 2 Oxoadipate + H+ + Lipoamide → S-Glutaryldihydrolipoamide + CO2 in the cytosol. 2 Oxoadipatelipoamde 2 oxidoreductase decarboxylating and acceptor succinylating (EC 1.2.4.2), encoded by k141_83_46.
- S-Glutaryldihydrolipoamide + CoA ⇌ Dihydrolipoamide + Glutaryl-CoA mitochondria in the cytosol. Glutaryl CoAdihydrolipoamide S succinyltransferase (EC 2.3.1.61), encoded by k141_83_46.

Glucan Metabolism
- Beta-1,3/1,4-glucan (Barley, n=4, Glc beta1->3,4 Glc) + 3 H2O → 4 D-Glucose in the cytosol. Glucan hydrolysis by beta-1,4- and beta-1,3 glucosidase, encoded by k141_72_61 or k141_72_70 or k141_77_6.
- Beta-1,3/1,4-glucan (Barley, n=6, Glc beta1->3,4 Glc) + 5 H2O → 6 D-Glucose in the cytosol. Glucan hydrolysis by beta-1,4- and beta-1,3 glucosidase, encoded by k141_72_61 or k141_72_70 or k141_77_6.

Photorespiration/Glyoxylate Degredation
- Glyoxylate + H+ + NADH + Ammonium → Glycine + H2O + NAD+ in the cytosol. Gylcine dehydrogenase (deamidating), encoded by k141_14_47.

Calvin cycle/Pentose phosphate pathway
- (R)-S-Lactoylglutathione ⇌ Reduced glutathione + Methylglyoxal in the cytosol. Glyoxalase I; Ni-dependent (EC 4.4.1.5), encoded by k141_48_291.

Glutathione metabolism
- 2 Reduced glutathione + Hydrogen peroxide → Oxidized glutathione + 2 H2O in the cytosol. Glutathione peridoxase (EC 1.11.1.9), encoded by k141_17_111.

Hydrogen production
- H+ + NADPH ⇌ Hydrogen + NADP+ in the cytosol. Bidirectional [NiFe] Hydrogenase (EC 1.12.1.3, 1.12.1.5), encoded by k141_82_347 and k141_82_349 and k141_84_22.

Nitrite metabolism
- 2 H+ + Hydroxylamine + NADH ⇌ H2O + NAD+ + Ammonium in the cytosol. Hydroxylamine reductase (EC 1.7.1.10, 1.7.99.1), encoded by k141_23_7.
- Nitrate + Reduced thioredoxin → H2O + Nitrite + Oxidized thioredoxin in the cytosol. NTRARz, encoded by k141_17_111.

Teichoic acid biosynthesis
- All trans Hexaprenyl diphosphate + Isopentenyl diphosphate → All-trans-Heptaprenyl diphosphate + Diphosphate in the cytosol. Trans-hexaprenyltranstransferase (EC 2.5.1.-), encoded by k141_4_22.

Sulfite metabolism
- Mercaptopyruvate + Sulfite → Pyruvate + Thiosulfate in the cytosol. 3-Mercaptopyruvate:Cyanide Sulfurtransferase, no gene assigned.

Citrate cycle (TCA cycle)
- Isocitrate + NAD+ ⇌ 2-Oxoglutarate + CO2 + NADH in the cytosol. Isocitrate dehydrogenase (NAD) (EC 1.1.1.286, 1.1.1.41), encoded by k141_82_379.

Fatty acid elongation
- Acetyl-CoA + 20 H+ + 7 Malonyl CoA + 14 NADPH → 7 CO2 + 8 CoA + 6 H2O + Hexadecanoate (n-C16:0) + 14 NADP+ in the cytosol. B-ketoacyl synthetase (palmitate, n-C16:0) (EC 2.3.1.41, 2.3.1.85), encoded by (k141_42_4 and k141_45_29) or (k141_23_51 and k141_26_75 and k141_45_29) or (k141_23_51 and k141_26_75 and k141_32_67 and k141_45_29 and k141_77_241).

Laminarine Metabolism
- H2O + Laminaribiose → 2 D-Glucose in the cytosol. Laminaribiase, encoded by k141_72_70 or k141_77_6.

Membrane Metabolism
- ATP + (R)-3-Hydroxybutanoate + 2 L-Lysine + 2 NADP+ + 3.5 O2 + Octanoyl-CoA (n-C8:0CoA) + Salicylate + L-Serine → ADP + Carboxymycobactin T (R=8 carbon, final carbon is carboxyl group) + CO2 + CoA + 5 H2O + 2 H+ + 2 NADPH + Phosphate in the cytosol. MCBTS3, encoded by k141_23_51.

Cofactor and Prosthetic Group Biosynthesis, Terpenoid backbone biosynthesis
- 2-C-methyl-D-erythritol 4-phosphate + CTP + H+ → 4-(cytidine 5'-diphospho)-2-C-methyl-D-erythritol + Diphosphate in the cytosol. 2-C-methyl-D-erythritol 4-phosphate cytidylyltransferase, encoded by k141_76_35.

Cell Wall/Membrane/Envelope Metabolism
- H2O + 1D-myo-Inositol 1-phosphate → Myo-Inositol + Phosphate in the cytosol. Myo-inositol 1-phosphatase, encoded by k141_76_69.
- Phosphoenolpyruvate + UDP-N-acetyl-D-glucosamine → Phosphate + UDP-N-acetyl-3-O-(1-carboxyvinyl)-D-glucosamine in the cytosol. UDP-N-acetylglucosamine 1-carboxyvinyltransferase, encoded by k141_14_53.

Inositol phosphate metabolism
- D-Glucose 6-phosphate → 1D-myo-Inositol 1-phosphate in the cytosol. Myo Inositol 1 phosphate synthase (EC 5.5.1.4), no gene assigned.

Inositol Metabolism
- CoA + Malonate semialdehyde + NAD+ → Acetyl-CoA + CO2 + NADH in the cytosol. Methylmalonate-semialdehyde dehydrogenase (malonic semialdehyde) (EC 1.2.1.18, 1.2.1.27), no gene assigned.

Cofactor biosynthesis: Folate biosynthesis
- 2 H+ + 5,10-Methylenetetrahydrofolate + NADPH → 5-Methyltetrahydrofolate + NADP+ in the cytosol. 5, 10 methylenetetrahydrofolate reductase NADPH (EC 1.5.1.20), encoded by k141_23_68.

Other
- H+ + Ammonia ⇌ Ammonium in the cytosol. Ammomnium proton dissociation, spontaneous (no gene).

Biomass and maintenance functions
- ATP + H2O → ADP + H+ + Phosphate in the cytosol. Nucleoside-triphosphatase (ATP) (EC 3.6.1.15, 3.6.1.3, 3.6.1.5, 3.6.1.8, 3.6.3.1, 3.6.3.10, 3.6.3.11, 3.6.3.12, 3.6.3.14, 3.6.3.15, 3.6.3.16, 3.6.3.17, 3.6.3.18, 3.6.3.19, 3.6.3.2, 3.6.3.20, 3.6.3.21, 3.6.3.22, 3.6.3.23, 3.6.3.24, 3.6.3.25, 3.6.3.26, 3.6.3.27, 3.6.3.28, 3.6.3.29, 3.6.3.3, 3.6.3.30, 3.6.3.31, 3.6.3.32, 3.6.3.33, 3.6.3.34, 3.6.3.35, 3.6.3.36, 3.6.3.37, 3.6.3.38, 3.6.3.39, 3.6.3.4, 3.6.3.40, 3.6.3.41, 3.6.3.42, 3.6.3.43, 3.6.3.44, 3.6.3.46, 3.6.3.47, 3.6.3.48, 3.6.3.49, 3.6.3.5, 3.6.3.50, 3.6.3.51, 3.6.3.52, 3.6.3.53, 3.6.3.54, 3.6.3.6, 3.6.3.7, 3.6.3.8, 3.6.3.9, 3.6.4.1, 3.6.4.10, 3.6.4.11, 3.6.4.12, 3.6.4.13, 3.6.4.2, 3.6.4.3, 3.6.4.4, 3.6.4.5, 3.6.4.6, 3.6.4.7, 3.6.4.8, 3.6.4.9), encoded by k141_48_538 or k141_77_397.
- ATP + H2O → ADP + H+ + Phosphate in the cytosol. ATP maintenance requirement (EC 3.6.1.15, 3.6.1.3, 3.6.1.5), no gene assigned.

Porphyrin and chlorophyll metabolism
- Dihydrosirohydrochlorin + NADP+ → H+ + NADPH + Sirohydrochlorin in the cytosol. PC2DHG, encoded by k141_82_369.

Gluconeogenesis
- H+ + Lipoamide + Pyruvate → S-Acetyldihydrolipoamide + CO2 in the cytosol. Pyruvate dehydrogenase (lipoamide) (EC 1.2.4.1), encoded by k141_83_46 or (k141_83_46 and k141_83_5).
- S-Acetyldihydrolipoamide + CoA ⇌ Acetyl-CoA + Dihydrolipoamide in the cytosol. Pyruvate dehydrogenase (dihydrolipoamide) reversible (EC 2.3.1.12, 2.3.1.168), encoded by k141_83_46.

Inorganic polyphosphates metabolism
- 47 GDP + Polyphosphate 50 → 47 GTP + Inorganic triphosphate in the cytosol. Polyphosphate utilization  GDP dependent, encoded by k141_77_203.
- 47 ATP + Inorganic triphosphate ⇌ 47 ADP + Polyphosphate 50 in the cytosol. Polyphosphate kinase  PolyP synthesis, encoded by k141_77_203.

CoA Biosynthesis
- D-4'-Phosphopantothenate + ATP + L-Cysteine → N-((R)-4-Phosphopantothenoyl)-L-cysteine + AMP + H+ + Diphosphate in the cytosol. 4'-Phosphopantothenate:L-cysteine ligase (EC 6.3.2.5), encoded by k141_82_9.

Translation
- Alpha-D-Ribose 5-phosphate + Uracil → H2O + Pseudouridine 5 phosphate in the cytosol. Pseudouridylate synthase, encoded by k141_48_87 or k141_76_60.

Pyridoxine Metabolism
- 2 Hydrogen peroxide + Pyridoxamine → 2 H2O + Ammonium + 0.5 O2 + Pyridoxal in the cytosol. Pyridoxal oxidase (EC 1.4.3.5), encoded by k141_77_275.

Raffinose Metabolism
- H2O + Raffinose → D-Fructose + Melibiose in the cytosol. Raffinose hydrolyzing enzyme (EC 3.2.1.26), encoded by k141_48_542.

siderophore biosynthesis
- Isochorismate → Pyruvate + Salicylate in the cytosol. Salicylate synthase (EC 4.2.99.21), no gene assigned.

Glycogen and sucrose metabolism
- D-Fructose 6-phosphate + UDPglucose → H+ + Sucrose 6-phosphate + UDP in the cytosol. Sucrose phosphate synthase (EC 2.4.1.14), encoded by k141_82_567.

FUM transport
- Fumarate [extracellular space] + Succinate [cytosol] ⇌ Fumarate [cytosol] + Succinate [extracellular space]. Succinate:fumarate antiporter, encoded by k141_77_418.

Aminosugar metabolism
- H2O + UDP-N-acetyl-D-glucosamine ⇌ N-Acetyl-D-mannosamine + H+ + UDP in the cytosol. UDP-N-acetyl-D-glucosamine 2-epimerase (Hydrolysis) (EC 3.2.1.183, 5.1.3.14, 5.1.3.7), encoded by k141_17_59 or k141_48_48 or k141_77_555 or k141_82_637.
- UDP-N-acetyl-D-glucosamine ⇌ UDP-N-acetyl-D-galactosamine in the cytosol. UDP-N-acetylglucosamine 4-epimerase (EC 5.1.3.2, 5.1.3.7), encoded by k141_13_36 or k141_18_3 or k141_48_42 or k141_77_555.

Channel-type facilitator
- Zinc [extracellular space] → Zinc [cytosol]. Cation Diffusion Facilitator (Cdf) Tcdb:2.A.4.2.3, encoded by k141_17_99 or k141_82_431 or k141_82_543 or k141_83_29.